A KEGG organism pathway
Organism: Geobacter sp. FeAm09 (Prokaryotes > Bacteria > Thermodesulfobacteriota > Geobacter)
Projected from a reference pathway through KEGG orthologs, so not all of it need apply to this organism.

[Reactions]
- 2-Hydroxymuconate <=> gamma-Oxalocrotonate (R03966, EC 5.3.2.6). Catalysed by 4-oxalocrotonate tautomerase: FO488_04745, FO488_18395.
- 2-Hydroxy-5-methyl-cis,cis-muconate <=> 2-Oxo-5-methyl-cis-muconate (R05389, EC 5.3.2.6). Catalysed by 4-oxalocrotonate tautomerase: FO488_04745, FO488_18395.
- Phenol => 4-Hydroxybenzoate. 4-Hydroxybenzoate <=> Phenol + CO2 (R01238, EC 4.1.1.61). Catalysed by flavin prenyltransferase: FO488_18960.

Name of this pathway: Degradation of aromatic compounds - Geobacter sp. FeAm09
KEGG pathway gef01220
Class: Pathway map
